A KEGG organism pathway
Organism: Candidatus Paraluminiphilus aquimaris (Prokaryotes > Bacteria > other Gammaproteobacteria > Paraluminiphilus) (part 1 of 7)
Derived from the reference map by orthology, which does not show that the pathway is active here.

## Reaction sequence 1
1) Acetyl-[acyl-carrier protein] + Malonyl-[acyl-carrier protein] <=> Acetoacetyl-[acp]. Acetyl-[acyl-carrier protein] + Malonyl-[acyl-carrier protein] <=> Acetoacetyl-[acp] + CO2 + Acyl-carrier protein (R04355, EC 2.3.1.179, 2.3.1.41). Catalysed by 3-oxoacyl-[acyl-carrier-protein] synthase I: E0F26_04930; 3-oxoacyl-[acyl-carrier-protein] synthase II: fabF (E0F26_09090).
2) Acetoacetyl-[acp] <=> (3R)-3-Hydroxybutanoyl-[acyl-carrier protein]. (3R)-3-Hydroxybutanoyl-[acyl-carrier protein] + NADP+ <=> Acetoacetyl-[acp] + NADPH + H+ (R04533, EC 1.1.1.100). Catalysed by 3-oxoacyl-[acyl-carrier protein] reductase: E0F26_07545, fabG (E0F26_09100), E0F26_09365.
3) (3R)-3-Hydroxybutanoyl-[acyl-carrier protein] <=> But-2-enoyl-[acyl-carrier protein]. (3R)-3-Hydroxybutanoyl-[acyl-carrier protein] <=> But-2-enoyl-[acyl-carrier protein] + H2O (R04428, EC 4.2.1.59). Catalysed by 3-hydroxyacyl-[acyl-carrier protein] dehydratase / trans-2-decenoyl-[acyl-carrier protein] isomerase: fabA (E0F26_04935); 3-hydroxyacyl-[acyl-carrier-protein] dehydratase: fabZ (E0F26_11625).
4) But-2-enoyl-[acyl-carrier protein] <=> Butyryl-[acp]. Butyryl-[acp] + NAD+ <=> But-2-enoyl-[acyl-carrier protein] + NADH + H+ (R04429, EC 1.3.1.9). Catalysed by enoyl-[acyl-carrier protein] reductase / trans-2-enoyl-CoA reductase (NAD+): E0F26_05585; enoyl-[acyl-carrier protein] reductase II: E0F26_00990.
5) Butyryl-[acp] + Malonyl-[acyl-carrier protein] <=> 3-Oxohexanoyl-[acp]. Butyryl-[acp] + Malonyl-[acyl-carrier protein] <=> 3-Oxohexanoyl-[acp] + CO2 + Acyl-carrier protein (R04952, EC 2.3.1.179, 2.3.1.41). Catalysed by 3-oxoacyl-[acyl-carrier-protein] synthase I: E0F26_04930; 3-oxoacyl-[acyl-carrier-protein] synthase II: fabF.
6) 3-Oxohexanoyl-[acp] <=> (3R)-3-Hydroxyhexanoyl-[acyl-carrier protein]. (3R)-3-Hydroxyhexanoyl-[acyl-carrier protein] + NADP+ <=> 3-Oxohexanoyl-[acp] + NADPH + H+ (R04953, EC 1.1.1.100). Catalysed by 3-oxoacyl-[acyl-carrier protein] reductase: E0F26_07545, fabG, E0F26_09365.
7) (3R)-3-Hydroxyhexanoyl-[acyl-carrier protein] <=> trans-Hex-2-enoyl-[acp]. (3R)-3-Hydroxyhexanoyl-[acyl-carrier protein] <=> trans-Hex-2-enoyl-[acp] + H2O (R04954, EC 4.2.1.59). Catalysed by 3-hydroxyacyl-[acyl-carrier protein] dehydratase / trans-2-decenoyl-[acyl-carrier protein] isomerase: fabA; 3-hydroxyacyl-[acyl-carrier-protein] dehydratase: fabZ.
8) trans-Hex-2-enoyl-[acp] <=> Hexanoyl-[acp]. Hexanoyl-[acp] + NAD+ <=> trans-Hex-2-enoyl-[acp] + NADH + H+ (R04955, EC 1.3.1.9). Catalysed by enoyl-[acyl-carrier protein] reductase / trans-2-enoyl-CoA reductase (NAD+): E0F26_05585; enoyl-[acyl-carrier protein] reductase II: E0F26_00990.
9) Hexanoyl-[acp] + Malonyl-[acyl-carrier protein] <=> 3-Oxooctanoyl-[acp]. Hexanoyl-[acp] + Malonyl-[acyl-carrier protein] <=> 3-Oxooctanoyl-[acp] + CO2 + Acyl-carrier protein (R04957, EC 2.3.1.179, 2.3.1.41). Catalysed by 3-oxoacyl-[acyl-carrier-protein] synthase I: E0F26_04930; 3-oxoacyl-[acyl-carrier-protein] synthase II: fabF.
10) 3-Oxooctanoyl-[acp] <=> (3R)-3-Hydroxyoctanoyl-[acyl-carrier protein]. (3R)-3-Hydroxyoctanoyl-[acyl-carrier protein] + NADP+ <=> 3-Oxooctanoyl-[acp] + NADPH + H+ (R04536, EC 1.1.1.100). Catalysed by 3-oxoacyl-[acyl-carrier protein] reductase: E0F26_07545, fabG, E0F26_09365.
11) (3R)-3-Hydroxyoctanoyl-[acyl-carrier protein] <=> trans-Oct-2-enoyl-[acp]. (3R)-3-Hydroxyoctanoyl-[acyl-carrier protein] <=> trans-Oct-2-enoyl-[acp] + H2O (R04537, EC 4.2.1.59). Catalysed by 3-hydroxyacyl-[acyl-carrier protein] dehydratase / trans-2-decenoyl-[acyl-carrier protein] isomerase: fabA; 3-hydroxyacyl-[acyl-carrier-protein] dehydratase: fabZ.
12) trans-Oct-2-enoyl-[acp] <=> Octanoyl-[acp]. Octanoyl-[acp] + NAD+ <=> trans-Oct-2-enoyl-[acp] + NADH + H+ (R04958, EC 1.3.1.9). Catalysed by enoyl-[acyl-carrier protein] reductase / trans-2-enoyl-CoA reductase (NAD+): E0F26_05585; enoyl-[acyl-carrier protein] reductase II: E0F26_00990.
13) Octanoyl-[acp] + Malonyl-[acyl-carrier protein] <=> 3-Oxodecanoyl-[acp]. Octanoyl-[acp] + Malonyl-[acyl-carrier protein] <=> 3-Oxodecanoyl-[acp] + CO2 + Acyl-carrier protein (R04960, EC 2.3.1.179, 2.3.1.41). Catalysed by 3-oxoacyl-[acyl-carrier-protein] synthase I: E0F26_04930; 3-oxoacyl-[acyl-carrier-protein] synthase II: fabF.
14) 3-Oxodecanoyl-[acp] <=> (3R)-3-Hydroxydecanoyl-[acyl-carrier protein]. (3R)-3-Hydroxydecanoyl-[acyl-carrier protein] + NADP+ <=> 3-Oxodecanoyl-[acp] + NADPH (R04534, EC 1.1.1.100). Catalysed by 3-oxoacyl-[acyl-carrier protein] reductase: E0F26_07545, fabG, E0F26_09365.
15) (3R)-3-Hydroxydecanoyl-[acyl-carrier protein] <=> trans-Dec-2-enoyl-[acp]. (3R)-3-Hydroxydecanoyl-[acyl-carrier protein] <=> trans-Dec-2-enoyl-[acp] + H2O (R04535, EC 4.2.1.59). Catalysed by 3-hydroxyacyl-[acyl-carrier protein] dehydratase / trans-2-decenoyl-[acyl-carrier protein] isomerase: fabA; 3-hydroxyacyl-[acyl-carrier-protein] dehydratase: fabZ.
16) trans-Dec-2-enoyl-[acp] <=> Decanoyl-[acp]. Decanoyl-[acp] + NAD+ <=> trans-Dec-2-enoyl-[acp] + NADH + H+ (R04961, EC 1.3.1.9). Catalysed by enoyl-[acyl-carrier protein] reductase / trans-2-enoyl-CoA reductase (NAD+): E0F26_05585; enoyl-[acyl-carrier protein] reductase II: E0F26_00990.
17) Decanoyl-[acp] + Malonyl-[acyl-carrier protein] <=> 3-Oxododecanoyl-[acp]. Decanoyl-[acp] + Malonyl-[acyl-carrier protein] <=> 3-Oxododecanoyl-[acp] + CO2 + Acyl-carrier protein (R04963, EC 2.3.1.179, 2.3.1.41). Catalysed by 3-oxoacyl-[acyl-carrier-protein] synthase I: E0F26_04930; 3-oxoacyl-[acyl-carrier-protein] synthase II: fabF.
18) 3-Oxododecanoyl-[acp] <=> (3R)-3-Hydroxydodecanoyl-[acyl-carrier protein]. (3R)-3-Hydroxydodecanoyl-[acyl-carrier protein] + NADP+ <=> 3-Oxododecanoyl-[acp] + NADPH + H+ (R04964, EC 1.1.1.100). Catalysed by 3-oxoacyl-[acyl-carrier protein] reductase: E0F26_07545, fabG, E0F26_09365.
19) (3R)-3-Hydroxydodecanoyl-[acyl-carrier protein] <=> trans-Dodec-2-enoyl-[acp]. (3R)-3-Hydroxydodecanoyl-[acyl-carrier protein] <=> trans-Dodec-2-enoyl-[acp] + H2O (R04965, EC 4.2.1.59). Catalysed by 3-hydroxyacyl-[acyl-carrier protein] dehydratase / trans-2-decenoyl-[acyl-carrier protein] isomerase: fabA; 3-hydroxyacyl-[acyl-carrier-protein] dehydratase: fabZ.
20) trans-Dodec-2-enoyl-[acp] <=> Dodecanoyl-[acyl-carrier protein]. Dodecanoyl-[acyl-carrier protein] + NAD+ <=> trans-Dodec-2-enoyl-[acp] + NADH + H+ (R04724, EC 1.3.1.9). Catalysed by enoyl-[acyl-carrier protein] reductase / trans-2-enoyl-CoA reductase (NAD+): E0F26_05585; enoyl-[acyl-carrier protein] reductase II: E0F26_00990.
21) Dodecanoyl-[acyl-carrier protein] + Malonyl-[acyl-carrier protein] <=> 3-Oxotetradecanoyl-[acp]. Dodecanoyl-[acyl-carrier protein] + Malonyl-[acyl-carrier protein] <=> 3-Oxotetradecanoyl-[acp] + CO2 + Acyl-carrier protein (R04726, EC 2.3.1.179, 2.3.1.41). Catalysed by 3-oxoacyl-[acyl-carrier-protein] synthase I: E0F26_04930; 3-oxoacyl-[acyl-carrier-protein] synthase II: fabF.
22) 3-Oxotetradecanoyl-[acp] <=> (3R)-3-Hydroxytetradecanoyl-[acyl-carrier protein]. (3R)-3-Hydroxytetradecanoyl-[acyl-carrier protein] + NADP+ <=> 3-Oxotetradecanoyl-[acp] + NADPH + H+ (R04566, EC 1.1.1.100). Catalysed by 3-oxoacyl-[acyl-carrier protein] reductase: E0F26_07545, fabG, E0F26_09365.
23) (3R)-3-Hydroxytetradecanoyl-[acyl-carrier protein] <=> trans-Tetradec-2-enoyl-[acp]. (3R)-3-Hydroxytetradecanoyl-[acyl-carrier protein] <=> trans-Tetradec-2-enoyl-[acp] + H2O (R04568, EC 4.2.1.59). Catalysed by 3-hydroxyacyl-[acyl-carrier protein] dehydratase / trans-2-decenoyl-[acyl-carrier protein] isomerase: fabA; 3-hydroxyacyl-[acyl-carrier-protein] dehydratase: fabZ.
24) trans-Tetradec-2-enoyl-[acp] <=> Tetradecanoyl-[acp]. Tetradecanoyl-[acp] + NAD+ <=> trans-Tetradec-2-enoyl-[acp] + NADH + H+ (R04966, EC 1.3.1.9). Catalysed by enoyl-[acyl-carrier protein] reductase / trans-2-enoyl-CoA reductase (NAD+): E0F26_05585; enoyl-[acyl-carrier protein] reductase II: E0F26_00990.
25) Tetradecanoyl-[acp] + Malonyl-[acyl-carrier protein] <=> 3-Oxohexadecanoyl-[acp]. Tetradecanoyl-[acp] + Malonyl-[acyl-carrier protein] <=> 3-Oxohexadecanoyl-[acp] + CO2 + Acyl-carrier protein (R04968, EC 2.3.1.179, 2.3.1.41). Catalysed by 3-oxoacyl-[acyl-carrier-protein] synthase I: E0F26_04930; 3-oxoacyl-[acyl-carrier-protein] synthase II: fabF.
26) 3-Oxohexadecanoyl-[acp] <=> (3R)-3-Hydroxypalmitoyl-[acyl-carrier protein]. (3R)-3-Hydroxypalmitoyl-[acyl-carrier protein] + NADP+ <=> 3-Oxohexadecanoyl-[acp] + NADPH + H+ (R04543, EC 1.1.1.100). Catalysed by 3-oxoacyl-[acyl-carrier protein] reductase: E0F26_07545, fabG, E0F26_09365.
27) (3R)-3-Hydroxypalmitoyl-[acyl-carrier protein] <=> trans-Hexadec-2-enoyl-[acp]. (3R)-3-Hydroxypalmitoyl-[acyl-carrier protein] <=> trans-Hexadec-2-enoyl-[acp] + H2O (R04544, EC 4.2.1.59). Catalysed by 3-hydroxyacyl-[acyl-carrier protein] dehydratase / trans-2-decenoyl-[acyl-carrier protein] isomerase: fabA; 3-hydroxyacyl-[acyl-carrier-protein] dehydratase: fabZ.
28) trans-Hexadec-2-enoyl-[acp] <=> Hexadecanoyl-[acp]. Hexadecanoyl-[acp] + NAD+ <=> trans-Hexadec-2-enoyl-[acp] + NADH + H+ (R04969, EC 1.3.1.9). Catalysed by enoyl-[acyl-carrier protein] reductase / trans-2-enoyl-CoA reductase (NAD+): E0F26_05585; enoyl-[acyl-carrier protein] reductase II: E0F26_00990.

## Reaction sequence 2
1) Palmitoyl-CoA <=> trans-Hexadec-2-enoyl-CoA. Palmitoyl-CoA + FAD <=> trans-Hexadec-2-enoyl-CoA + FADH2 (R01279, EC 1.3.8.7, 1.3.8.8). Catalysed by acyl-CoA dehydrogenase: E0F26_00460, E0F26_01920, E0F26_04470, E0F26_05005, E0F26_07120, E0F26_07240, E0F26_08215, E0F26_08945; long-chain-acyl-CoA dehydrogenase: E0F26_10115, E0F26_10315.
2) trans-Hexadec-2-enoyl-CoA <=> (S)-3-Hydroxyhexadecanoyl-CoA. (S)-3-Hydroxyhexadecanoyl-CoA <=> trans-Hexadec-2-enoyl-CoA + H2O (R04738, EC 4.2.1.17). Catalysed by 3-hydroxyacyl-CoA dehydrogenase / enoyl-CoA hydratase / 3-hydroxybutyryl-CoA epimerase: E0F26_06935; enoyl-CoA hydratase: E0F26_05115.
3) (S)-3-Hydroxyhexadecanoyl-CoA <=> 3-Oxopalmitoyl-CoA. (S)-3-Hydroxyhexadecanoyl-CoA + NAD+ <=> 3-Oxopalmitoyl-CoA + NADH + H+ (R04737, EC 1.1.1.35). Catalysed by 3-hydroxyacyl-CoA dehydrogenase / enoyl-CoA hydratase / 3-hydroxybutyryl-CoA epimerase: E0F26_06935; 3-hydroxyacyl-CoA dehydrogenase: E0F26_10090.
4) 3-Oxopalmitoyl-CoA <=> Tetradecanoyl-CoA + Acetyl-CoA. Tetradecanoyl-CoA + Acetyl-CoA <=> CoA + 3-Oxopalmitoyl-CoA (R03991, EC 2.3.1.16). Catalysed by acetyl-CoA acyltransferase: E0F26_00445, E0F26_01265, E0F26_07525, E0F26_07560.
5) Tetradecanoyl-CoA <=> trans-Tetradec-2-enoyl-CoA. Tetradecanoyl-CoA + FAD <=> trans-Tetradec-2-enoyl-CoA + FADH2 (R03990, EC 1.3.8.7, 1.3.8.8). Catalysed by acyl-CoA dehydrogenase: E0F26_00460, E0F26_01920, E0F26_04470, E0F26_05005, E0F26_07120, E0F26_07240, E0F26_08215, E0F26_08945; long-chain-acyl-CoA dehydrogenase: E0F26_10115, E0F26_10315.
6) trans-Tetradec-2-enoyl-CoA <=> (S)-3-Hydroxytetradecanoyl-CoA. (S)-3-Hydroxytetradecanoyl-CoA <=> trans-Tetradec-2-enoyl-CoA + H2O (R04740, EC 4.2.1.17). Catalysed by 3-hydroxyacyl-CoA dehydrogenase / enoyl-CoA hydratase / 3-hydroxybutyryl-CoA epimerase: E0F26_06935; enoyl-CoA hydratase: E0F26_05115.
7) (S)-3-Hydroxytetradecanoyl-CoA <=> 3-Oxotetradecanoyl-CoA. (S)-3-Hydroxytetradecanoyl-CoA + NAD+ <=> 3-Oxotetradecanoyl-CoA + NADH (R04739, EC 1.1.1.35). Catalysed by 3-hydroxyacyl-CoA dehydrogenase / enoyl-CoA hydratase / 3-hydroxybutyryl-CoA epimerase: E0F26_06935; 3-hydroxyacyl-CoA dehydrogenase: E0F26_10090.
8) 3-Oxotetradecanoyl-CoA <=> Lauroyl-CoA + Acetyl-CoA. Lauroyl-CoA + Acetyl-CoA <=> CoA + 3-Oxotetradecanoyl-CoA (R03858, EC 2.3.1.16). Catalysed by acetyl-CoA acyltransferase: E0F26_00445, E0F26_01265, E0F26_07525, E0F26_07560.
9) Lauroyl-CoA <=> 2-trans-Dodecenoyl-CoA. Lauroyl-CoA + FAD <=> 2-trans-Dodecenoyl-CoA + FADH2 (R03857, EC 1.3.8.7, 1.3.8.8). Catalysed by acyl-CoA dehydrogenase: E0F26_00460, E0F26_01920, E0F26_04470, E0F26_05005, E0F26_07120, E0F26_07240, E0F26_08215, E0F26_08945; long-chain-acyl-CoA dehydrogenase: E0F26_10115, E0F26_10315.
10) 2-trans-Dodecenoyl-CoA <=> (S)-3-Hydroxydodecanoyl-CoA. (S)-3-Hydroxydodecanoyl-CoA <=> 2-trans-Dodecenoyl-CoA + H2O (R04170, EC 4.2.1.17). Catalysed by 3-hydroxyacyl-CoA dehydrogenase / enoyl-CoA hydratase / 3-hydroxybutyryl-CoA epimerase: E0F26_06935; enoyl-CoA hydratase: E0F26_05115.
11) (S)-3-Hydroxydodecanoyl-CoA <=> 3-Oxododecanoyl-CoA. (S)-3-Hydroxydodecanoyl-CoA + NAD+ <=> 3-Oxododecanoyl-CoA + NADH + H+ (R04741, EC 1.1.1.35). Catalysed by 3-hydroxyacyl-CoA dehydrogenase / enoyl-CoA hydratase / 3-hydroxybutyryl-CoA epimerase: E0F26_06935; 3-hydroxyacyl-CoA dehydrogenase: E0F26_10090.
12) 3-Oxododecanoyl-CoA <=> Decanoyl-CoA + Acetyl-CoA. Decanoyl-CoA + Acetyl-CoA <=> CoA + 3-Oxododecanoyl-CoA (R04742, EC 2.3.1.16). Catalysed by acetyl-CoA acyltransferase: E0F26_00445, E0F26_01265, E0F26_07525, E0F26_07560.
13) Decanoyl-CoA <=> trans-Dec-2-enoyl-CoA. Decanoyl-CoA + FAD <=> trans-Dec-2-enoyl-CoA + FADH2 (R04754, EC 1.3.8.7, 1.3.8.8). Catalysed by acyl-CoA dehydrogenase: E0F26_00460, E0F26_01920, E0F26_04470, E0F26_05005, E0F26_07120, E0F26_07240, E0F26_08215, E0F26_08945; long-chain-acyl-CoA dehydrogenase: E0F26_10115, E0F26_10315.
14) trans-Dec-2-enoyl-CoA <=> (S)-Hydroxydecanoyl-CoA. (S)-Hydroxydecanoyl-CoA <=> trans-Dec-2-enoyl-CoA + H2O (R04744, EC 4.2.1.17). Catalysed by 3-hydroxyacyl-CoA dehydrogenase / enoyl-CoA hydratase / 3-hydroxybutyryl-CoA epimerase: E0F26_06935; enoyl-CoA hydratase: E0F26_05115.
15) (S)-Hydroxydecanoyl-CoA <=> 3-Oxodecanoyl-CoA. (S)-Hydroxydecanoyl-CoA + NAD+ <=> 3-Oxodecanoyl-CoA + NADH + H+ (R04743, EC 1.1.1.35). Catalysed by 3-hydroxyacyl-CoA dehydrogenase: E0F26_10090.
16) 3-Oxodecanoyl-CoA <=> Octanoyl-CoA + Acetyl-CoA. Octanoyl-CoA + Acetyl-CoA <=> CoA + 3-Oxodecanoyl-CoA (R03778, EC 2.3.1.16). Catalysed by acetyl-CoA acyltransferase: E0F26_00445, E0F26_01265, E0F26_07525, E0F26_07560.
17) Octanoyl-CoA <=> trans-Oct-2-enoyl-CoA. Octanoyl-CoA + FAD <=> trans-Oct-2-enoyl-CoA + FADH2 (R03777, EC 1.3.8.7, 1.3.8.8). Catalysed by acyl-CoA dehydrogenase: E0F26_00460, E0F26_01920, E0F26_04470, E0F26_05005, E0F26_07120, E0F26_07240, E0F26_08215, E0F26_08945; long-chain-acyl-CoA dehydrogenase: E0F26_10115, E0F26_10315.
18) trans-Oct-2-enoyl-CoA <=> (S)-3-Hydroxyoctanoyl-CoA. (S)-3-Hydroxyoctanoyl-CoA <=> trans-Oct-2-enoyl-CoA + H2O (R04746, EC 4.2.1.17). Catalysed by 3-hydroxyacyl-CoA dehydrogenase / enoyl-CoA hydratase / 3-hydroxybutyryl-CoA epimerase: E0F26_06935; enoyl-CoA hydratase: E0F26_05115.
19) (S)-3-Hydroxyoctanoyl-CoA <=> 3-Oxooctanoyl-CoA. (S)-3-Hydroxyoctanoyl-CoA + NAD+ <=> 3-Oxooctanoyl-CoA + NADH + H+ (R04745, EC 1.1.1.35). Catalysed by 3-hydroxyacyl-CoA dehydrogenase / enoyl-CoA hydratase / 3-hydroxybutyryl-CoA epimerase: E0F26_06935; 3-hydroxyacyl-CoA dehydrogenase: E0F26_10090.
20) 3-Oxooctanoyl-CoA <=> Hexanoyl-CoA + Acetyl-CoA. Hexanoyl-CoA + Acetyl-CoA <=> CoA + 3-Oxooctanoyl-CoA (R04747, EC 2.3.1.16). Catalysed by acetyl-CoA acyltransferase: E0F26_00445, E0F26_01265, E0F26_07525, E0F26_07560.
21) Hexanoyl-CoA <=> trans-Hex-2-enoyl-CoA. Hexanoyl-CoA + FAD <=> trans-Hex-2-enoyl-CoA + FADH2 (R04751, EC 1.3.8.7, 1.3.8.8). Catalysed by acyl-CoA dehydrogenase: E0F26_00460, E0F26_01920, E0F26_04470, E0F26_05005, E0F26_07120, E0F26_07240, E0F26_08215, E0F26_08945; long-chain-acyl-CoA dehydrogenase: E0F26_10115, E0F26_10315.
22) trans-Hex-2-enoyl-CoA <=> (S)-Hydroxyhexanoyl-CoA. (S)-Hydroxyhexanoyl-CoA <=> trans-Hex-2-enoyl-CoA + H2O (R04749, EC 4.2.1.17). Catalysed by 3-hydroxyacyl-CoA dehydrogenase / enoyl-CoA hydratase / 3-hydroxybutyryl-CoA epimerase: E0F26_06935.
23) (S)-Hydroxyhexanoyl-CoA <=> 3-Oxohexanoyl-CoA. (S)-Hydroxyhexanoyl-CoA + NAD+ <=> 3-Oxohexanoyl-CoA + NADH + H+ (R04748, EC 1.1.1.35). Catalysed by 3-hydroxyacyl-CoA dehydrogenase / enoyl-CoA hydratase / 3-hydroxybutyryl-CoA epimerase: E0F26_06935; 3-hydroxyacyl-CoA dehydrogenase: E0F26_10090.
24) 3-Oxohexanoyl-CoA <=> Butanoyl-CoA + Acetyl-CoA. Acetyl-CoA + Butanoyl-CoA <=> CoA + 3-Oxohexanoyl-CoA (R01177, EC 2.3.1.16, 2.3.1.9). Catalysed by acetyl-CoA C-acetyltransferase: E0F26_00445, E0F26_00525, E0F26_00530, E0F26_01265, E0F26_04960, E0F26_06930, E0F26_07525, E0F26_09965, E0F26_10655; acetyl-CoA acyltransferase: E0F26_00445, E0F26_01265, E0F26_07525, E0F26_07560.
25) Butanoyl-CoA <=> Crotonoyl-CoA. Butanoyl-CoA + FAD <=> FADH2 + Crotonoyl-CoA (R01175, EC 1.3.8.7). Catalysed by acyl-CoA dehydrogenase: E0F26_00460, E0F26_01920, E0F26_04470, E0F26_05005, E0F26_07120, E0F26_07240, E0F26_08215, E0F26_08945.
26) Crotonoyl-CoA <=> (S)-3-Hydroxybutanoyl-CoA. (S)-3-Hydroxybutanoyl-CoA <=> Crotonoyl-CoA + H2O (R03026, EC 4.2.1.17). Catalysed by 3-hydroxyacyl-CoA dehydrogenase / enoyl-CoA hydratase / 3-hydroxybutyryl-CoA epimerase: E0F26_06935; enoyl-CoA hydratase: E0F26_05115.
27) (S)-3-Hydroxybutanoyl-CoA <=> Acetoacetyl-CoA. (S)-3-Hydroxybutanoyl-CoA + NAD+ <=> Acetoacetyl-CoA + NADH + H+ (R01975, EC 1.1.1.35). Catalysed by 3-hydroxyacyl-CoA dehydrogenase / enoyl-CoA hydratase / 3-hydroxybutyryl-CoA epimerase: E0F26_06935; 3-hydroxyacyl-CoA dehydrogenase: E0F26_10090.
28) Acetoacetyl-CoA <=> Acetyl-CoA. 2 Acetyl-CoA <=> CoA + Acetoacetyl-CoA (R00238, EC 2.3.1.16, 2.3.1.9). Catalysed by acetyl-CoA C-acetyltransferase: E0F26_00445, E0F26_00525, E0F26_00530, E0F26_01265, E0F26_04960, E0F26_06930, E0F26_07525, E0F26_09965, E0F26_10655; acetyl-CoA acyltransferase: E0F26_00445, E0F26_01265, E0F26_07525, E0F26_07560.

## Reaction sequence 3 (genes listed for only part of it)
1) GTP <=> Formamidopyrimidine nucleoside triphosphate. GTP + H2O <=> Formamidopyrimidine nucleoside triphosphate (R00428, EC 3.5.4.16). Catalysed by GTP cyclohydrolase IA: folE (E0F26_07740); GTP cyclohydrolase IB: E0F26_10795.
2) Formamidopyrimidine nucleoside triphosphate <=> 2,5-Diaminopyrimidine nucleoside triphosphate. Formamidopyrimidine nucleoside triphosphate + H2O <=> 2,5-Diaminopyrimidine nucleoside triphosphate + Formate (R05046, EC 3.5.4.16). Catalysed by GTP cyclohydrolase IA: folE; GTP cyclohydrolase IB: E0F26_10795.
3) 2,5-Diaminopyrimidine nucleoside triphosphate <=> 2,5-Diamino-6-(5'-triphosphoryl-3',4'-trihydroxy-2'-oxopentyl)-amino-4-oxopyrimidine (R05048, EC 3.5.4.16). Catalysed by GTP cyclohydrolase IA: folE; GTP cyclohydrolase IB: E0F26_10795.
4) 2,5-Diamino-6-(5'-triphosphoryl-3',4'-trihydroxy-2'-oxopentyl)-amino-4-oxopyrimidine <=> 7,8-Dihydroneopterin 3'-triphosphate. 7,8-Dihydroneopterin 3'-triphosphate + H2O <=> 2,5-Diamino-6-(5'-triphosphoryl-3',4'-trihydroxy-2'-oxopentyl)-amino-4-oxopyrimidine (R04639, EC 3.5.4.16). Catalysed by GTP cyclohydrolase IA: folE; GTP cyclohydrolase IB: E0F26_10795.
5) 7,8-Dihydroneopterin 3'-triphosphate <=> Dihydroneopterin phosphate. Reaction R04638. No gene is listed for this step.
6) Dihydroneopterin phosphate <=> 7,8-Dihydroneopterin. Reaction R04621. No gene is listed for this step.
- Alternative to steps 5-6: 7,8-Dihydroneopterin 3'-triphosphate <=> 7,8-Dihydroneopterin. 7,8-Dihydroneopterin 3'-triphosphate + 3 H2O <=> 7,8-Dihydroneopterin + 3 Orthophosphate (R04620, EC 3.1.3.1). Catalysed by alkaline phosphatase: E0F26_07940; alkaline phosphatase D: E0F26_10850.
7) 7,8-Dihydroneopterin <=> 6-(Hydroxymethyl)-7,8-dihydropterin. 7,8-Dihydroneopterin <=> Glycolaldehyde + 6-(Hydroxymethyl)-7,8-dihydropterin (R03504, EC 4.1.2.25). Catalysed by 7,8-dihydroneopterin aldolase/epimerase/oxygenase: folB (E0F26_03970).
8) 6-(Hydroxymethyl)-7,8-dihydropterin <=> 6-Hydroxymethyl-7,8-dihydropterin diphosphate. ATP + 6-(Hydroxymethyl)-7,8-dihydropterin <=> AMP + 6-Hydroxymethyl-7,8-dihydropterin diphosphate (R03503, EC 2.7.6.3). Catalysed by 2-amino-4-hydroxy-6-hydroxymethyldihydropteridine diphosphokinase: folK (E0F26_00225).
9) From the product of step 7: 6-(Hydroxymethyl)-7,8-dihydropterin <=> Dihydropteroate. 6-(Hydroxymethyl)-7,8-dihydropterin + 4-Aminobenzoate <=> Dihydropteroate + H2O (R03066, EC 2.5.1.15). Catalysed by dihydropteroate synthase: folP (E0F26_00370).
10) From the product of step 8: 6-Hydroxymethyl-7,8-dihydropterin diphosphate <=> Dihydropteroate. 6-Hydroxymethyl-7,8-dihydropterin diphosphate + 4-Aminobenzoate <=> Diphosphate + Dihydropteroate (R03067, EC 2.5.1.15). Catalysed by dihydropteroate synthase: folP.
11) Dihydropteroate <=> Dihydrofolate. ATP + Dihydropteroate + L-Glutamate <=> ADP + Orthophosphate + Dihydrofolate (R02237, EC 6.3.2.12, 6.3.2.17). Catalysed by dihydrofolate synthase / folylpolyglutamate synthase: E0F26_08365.
12) Dihydrofolate <=> Tetrahydrofolate. Tetrahydrofolate + NAD+ <=> Dihydrofolate + NADH + H+ (R00936, EC 1.5.1.3). Catalysed by dihydrofolate reductase: E0F26_02210. Alternatively: Tetrahydrofolate + NADP+ <=> Dihydrofolate + NADPH + H+ (R00939, EC 1.5.1.3). Catalysed by dihydrofolate reductase: E0F26_02210.

## Reaction sequence 4
1) 5-Phospho-alpha-D-ribose 1-diphosphate + L-Glutamine <=> 5-Phosphoribosylamine. 5-Phosphoribosylamine + Diphosphate + L-Glutamate <=> L-Glutamine + 5-Phospho-alpha-D-ribose 1-diphosphate + H2O (R01072, EC 2.4.2.14). Catalysed by amidophosphoribosyltransferase: E0F26_08380.
2) 5-Phosphoribosylamine <=> 5'-Phosphoribosylglycinamide. ATP + 5-Phosphoribosylamine + Glycine <=> ADP + Orthophosphate + 5'-Phosphoribosylglycinamide (R04144, EC 6.3.4.13). Catalysed by phosphoribosylamine---glycine ligase: purD (E0F26_04065).
3) 5'-Phosphoribosylglycinamide <=> 5'-Phosphoribosyl-N-formylglycinamide. 10-Formyltetrahydrofolate + 5'-Phosphoribosylglycinamide <=> Tetrahydrofolate + 5'-Phosphoribosyl-N-formylglycinamide (R04325, EC 2.1.2.2). Catalysed by phosphoribosylglycinamide formyltransferase 1: E0F26_11825. Alternatively: Formate + ATP + 5'-Phosphoribosylglycinamide <=> ADP + Orthophosphate + 5'-Phosphoribosyl-N-formylglycinamide (R06974, EC 6.3.1.21). Catalysed by phosphoribosylglycinamide formyltransferase 2: E0F26_12405.
4) 5'-Phosphoribosyl-N-formylglycinamide <=> 2-(Formamido)-N1-(5'-phosphoribosyl)acetamidine. ATP + 5'-Phosphoribosyl-N-formylglycinamide + L-Glutamine + H2O <=> ADP + Orthophosphate + 2-(Formamido)-N1-(5'-phosphoribosyl)acetamidine + L-Glutamate (R04463, EC 6.3.5.3). Catalysed by phosphoribosylformylglycinamidine synthase: E0F26_11060.
5) 2-(Formamido)-N1-(5'-phosphoribosyl)acetamidine <=> Aminoimidazole ribotide. ATP + 2-(Formamido)-N1-(5'-phosphoribosyl)acetamidine <=> ADP + Orthophosphate + Aminoimidazole ribotide (R04208, EC 6.3.3.1). Catalysed by phosphoribosylformylglycinamidine cyclo-ligase: E0F26_11820.
6) Aminoimidazole ribotide <=> 5-Carboxyamino-1-(5-phospho-D-ribosyl)imidazole. ATP + Aminoimidazole ribotide + HCO3- <=> ADP + Orthophosphate + 5-Carboxyamino-1-(5-phospho-D-ribosyl)imidazole (R07404, EC 6.3.4.18). Catalysed by 5-(carboxyamino)imidazole ribonucleotide synthase: E0F26_02615.
7) 5-Carboxyamino-1-(5-phospho-D-ribosyl)imidazole <=> 1-(5-Phospho-D-ribosyl)-5-amino-4-imidazolecarboxylate (R07405, EC 5.4.99.18). Catalysed by 5-(carboxyamino)imidazole ribonucleotide mutase: purE (E0F26_02620).
8) 1-(5-Phospho-D-ribosyl)-5-amino-4-imidazolecarboxylate <=> 1-(5'-Phosphoribosyl)-5-amino-4-(N-succinocarboxamide)-imidazole. ATP + 1-(5-Phospho-D-ribosyl)-5-amino-4-imidazolecarboxylate + L-Aspartate <=> ADP + Orthophosphate + 1-(5'-Phosphoribosyl)-5-amino-4-(N-succinocarboxamide)-imidazole (R04591, EC 6.3.2.6). Catalysed by phosphoribosylaminoimidazole-succinocarboxamide synthase: purC (E0F26_10360).
9) 1-(5'-Phosphoribosyl)-5-amino-4-(N-succinocarboxamide)-imidazole <=> 1-(5'-Phosphoribosyl)-5-amino-4-imidazolecarboxamide. 1-(5'-Phosphoribosyl)-5-amino-4-(N-succinocarboxamide)-imidazole <=> Fumarate + 1-(5'-Phosphoribosyl)-5-amino-4-imidazolecarboxamide (R04559, EC 4.3.2.2). Catalysed by adenylosuccinate lyase: E0F26_08845.
10) 1-(5'-Phosphoribosyl)-5-amino-4-imidazolecarboxamide <=> 1-(5'-Phosphoribosyl)-5-formamido-4-imidazolecarboxamide. 10-Formyltetrahydrofolate + 1-(5'-Phosphoribosyl)-5-amino-4-imidazolecarboxamide <=> Tetrahydrofolate + 1-(5'-Phosphoribosyl)-5-formamido-4-imidazolecarboxamide (R04560, EC 2.1.2.3). Catalysed by phosphoribosylaminoimidazolecarboxamide formyltransferase / IMP cyclohydrolase: purH (E0F26_04070).
11) 1-(5'-Phosphoribosyl)-5-formamido-4-imidazolecarboxamide <=> IMP. IMP + H2O <=> 1-(5'-Phosphoribosyl)-5-formamido-4-imidazolecarboxamide (R01127, EC 3.5.4.10). Catalysed by phosphoribosylaminoimidazolecarboxamide formyltransferase / IMP cyclohydrolase: purH.

## Reaction sequence 5
1) Acetyl-CoA + Oxaloacetate <=> Citrate. Citrate + CoA <=> Acetyl-CoA + H2O + Oxaloacetate (R00351, EC 2.3.3.1). Catalysed by citrate synthase: gltA (E0F26_09745).
2) Citrate <=> Isocitrate. Citrate <=> cis-Aconitate + H2O (R01325, EC 4.2.1.3). Catalysed by aconitate hydratase 2 / 2-methylisocitrate dehydratase: acnB (E0F26_08390). Then: Isocitrate <=> cis-Aconitate + H2O (R01900, EC 4.2.1.3). Catalysed by aconitate hydratase 2 / 2-methylisocitrate dehydratase: acnB. Alternatively: Citrate <=> Isocitrate (R01324, EC 4.2.1.3). Catalysed by aconitate hydratase 2 / 2-methylisocitrate dehydratase: acnB.
3) Isocitrate <=> 2-Oxoglutarate. Isocitrate + NADP+ <=> Oxalosuccinate + NADPH + H+ (R01899, EC 1.1.1.42). Catalysed by isocitrate dehydrogenase: E0F26_01595, E0F26_08870. Then: Oxalosuccinate <=> 2-Oxoglutarate + CO2 (R00268, EC 1.1.1.42). Catalysed by isocitrate dehydrogenase: E0F26_01595, E0F26_08870. Alternatively: Isocitrate + NADP+ <=> 2-Oxoglutarate + CO2 + NADPH + H+ (R00267, EC 1.1.1.42). Catalysed by isocitrate dehydrogenase: E0F26_01595, E0F26_08870.
4) 2-Oxoglutarate + Enzyme N6-(lipoyl)lysine => [Dihydrolipoyllysine-residue succinyltransferase] S-succinyldihydrolipoyllysine. 2-Oxoglutarate + Thiamin diphosphate <=> 3-Carboxy-1-hydroxypropyl-ThPP + CO2 (R00621, EC 1.2.4.2). Catalysed by 2-oxoglutarate dehydrogenase E1 component: E0F26_09720. Then: 3-Carboxy-1-hydroxypropyl-ThPP + Enzyme N6-(lipoyl)lysine <=> [Dihydrolipoyllysine-residue succinyltransferase] S-succinyldihydrolipoyllysine + Thiamin diphosphate (R03316, EC 1.2.4.2). Catalysed by 2-oxoglutarate dehydrogenase E1 component: E0F26_09720. Alternatively: 2-Oxoglutarate + Enzyme N6-(lipoyl)lysine <=> [Dihydrolipoyllysine-residue succinyltransferase] S-succinyldihydrolipoyllysine + CO2 (R01700, EC 1.2.4.2). Catalysed by 2-oxoglutarate dehydrogenase E1 component: E0F26_09720.
5) [Dihydrolipoyllysine-residue succinyltransferase] S-succinyldihydrolipoyllysine => Succinyl-CoA + Enzyme N6-(dihydrolipoyl)lysine. Succinyl-CoA + Enzyme N6-(dihydrolipoyl)lysine <=> CoA + [Dihydrolipoyllysine-residue succinyltransferase] S-succinyldihydrolipoyllysine (R02570, EC 2.3.1.61). Catalysed by 2-oxoglutarate dehydrogenase E2 component (dihydrolipoamide succinyltransferase): odhB (E0F26_09715).
6) Enzyme N6-(dihydrolipoyl)lysine <=> Enzyme N6-(lipoyl)lysine. Enzyme N6-(dihydrolipoyl)lysine + NAD+ <=> Enzyme N6-(lipoyl)lysine + NADH + H+ (R07618, EC 1.8.1.4). Catalysed by dihydrolipoyl dehydrogenase: lpdA (E0F26_09710).
7) Succinyl-CoA <=> Succinate. ATP + Succinate + CoA <=> ADP + Orthophosphate + Succinyl-CoA (R00405, EC 6.2.1.5). Catalysed by succinyl-CoA synthetase alpha subunit: sucD (E0F26_09700); succinyl-CoA synthetase beta subunit: E0F26_09705.
8) Succinate <=> Fumarate. Quinone + Succinate <=> Hydroquinone + Fumarate (R02164, EC 1.3.5.1). Catalysed by succinate dehydrogenase flavoprotein subunit: E0F26_09730; succinate dehydrogenase iron-sulfur subunit: E0F26_09725; succinate dehydrogenase cytochrome b subunit: sdhC (E0F26_09740); succinate dehydrogenase membrane anchor subunit: sdhD (E0F26_09735).
9) Fumarate <=> (S)-Malate. (S)-Malate <=> Fumarate + H2O (R01082, EC 4.2.1.2). Catalysed by fumarate hydratase, class I: E0F26_05635.
10) (S)-Malate <=> Oxaloacetate. (S)-Malate + NAD+ <=> Oxaloacetate + NADH + H+ (R00342, EC 1.1.1.37). Catalysed by malate dehydrogenase: E0F26_09865.

## Reaction sequence 6
1) Pyruvate <=> (S)-2-Acetolactate. (S)-2-Acetolactate + CO2 <=> 2 Pyruvate (R00226, EC 2.2.1.6). Catalysed by acetolactate synthase I/II/III large subunit: E0F26_05750, E0F26_07010; acetolactate synthase I/III small subunit: ilvN (E0F26_05755).
2) (S)-2-Acetolactate <=> 3-Hydroxy-3-methyl-2-oxobutanoic acid (R05071, EC 1.1.1.86). Catalysed by ketol-acid reductoisomerase: ilvC (E0F26_05820).
3) 3-Hydroxy-3-methyl-2-oxobutanoic acid => (R)-2,3-Dihydroxy-3-methylbutanoate. (R)-2,3-Dihydroxy-3-methylbutanoate + NADP+ <=> 3-Hydroxy-3-methyl-2-oxobutanoic acid + NADPH + H+ (R04440, EC 1.1.1.86). Catalysed by ketol-acid reductoisomerase: ilvC.
- Alternative to steps 2-3: (S)-2-Acetolactate => (R)-2,3-Dihydroxy-3-methylbutanoate. (R)-2,3-Dihydroxy-3-methylbutanoate + NADP+ <=> (S)-2-Acetolactate + NADPH + H+ (R04439, EC 1.1.1.86). Catalysed by ketol-acid reductoisomerase: ilvC.
4) (R)-2,3-Dihydroxy-3-methylbutanoate <=> 3-Methyl-2-oxobutanoic acid. (R)-2,3-Dihydroxy-3-methylbutanoate <=> 3-Methyl-2-oxobutanoic acid + H2O (R04441, EC 4.2.1.9). Catalysed by dihydroxy-acid dehydratase: E0F26_02935.
5) 3-Methyl-2-oxobutanoic acid <=> L-Valine. L-Valine + 2-Oxoglutarate <=> 3-Methyl-2-oxobutanoic acid + L-Glutamate (R01214, EC 2.6.1.42). Catalysed by branched-chain amino acid aminotransferase: E0F26_01905, E0F26_02955.

Name of this pathway: Metabolic pathways - Candidatus Paraluminiphilus aquimaris
KEGG pathway paqm01100
Class: Pathway map
